One subsystem of Path2Models BMID000000141132, a genome-scale metabolic model of Acidithiobacillus ferrivorans SS3: 1 reaction and 4 genes.
The model assigns no subsystems; reactions are grouped by the KEGG pathway of their KEGG reaction, so a group may be only a fragment of its pathway. Arrows are two-way because the pipeline did not curate directions.

reaction | equation | compartment | EC | gene rule | PMID
Acetyl-CoA:carbon-dioxide ligase (ADP-forming) | H(+) + malonyl-CoA(5-) + ADP + phosphate <-> acetyl-CoA(4-) + ATP + bicarbonate | intracellular | 6.4.1.2 | Acife_1314 or Acife_2196 or Acife_2829 or Acife_2830 | -

Genes: Acife_1314, Acife_2196, Acife_2829, Acife_2830

Subsystem: Aflatoxin biosynthesis